Benzoate degradation in Alistipes inops == Tidjanibacter massiliensis (metagenomic species pangenome msp_0230)
Subsystem of Gut microbiome atlas model msp_0230, a genome-scale metabolic model of Alistipes inops == Tidjanibacter massiliensis (metagenomic species pangenome msp_0230). It holds 4 reactions.
The model file names no subsystems; reactions are grouped by the subsystem or pathway that their identifiers have in BiGG, VMH, KEGG or MetaCyc, so a group may be only a fragment of its pathway.

- H+ + 4-Carboxymuconolactone ⇌ CO2 + 3-oxoadipate-enol-lactone in the cytosol. 4-Carboxymuconolactone carboxy-lyase (EC 4.1.1.44), no gene assigned.
- H2O + 3-oxoadipate-enol-lactone → H+ + 3-Oxoadipate in the cytosol. 4-Carboxymethylbut-3-en-4-olide enol-lactonohydrolase (EC 3.1.1.24), no gene assigned.
- NAD + 2-Hydroxy-2-hydropyrone-4,6-dicarboxylate → NADH + H+ + 2-Pyrone-4,6-dicarboxylate in the cytosol. 2-Hydroxy-2-hydropyrone-4,6-dicarboxylate:NAD+ 6-oxidoreductase (EC 1.2.1.45), no gene assigned.
- NADP + 2-Hydroxy-2-hydropyrone-4,6-dicarboxylate ⇌ NADPH + H+ + 2-Pyrone-4,6-dicarboxylate in the cytosol. 2-Hydroxy-2-hydropyrone-4,6-dicarboxylate:NADP+ 6-oxidoreductase (EC 1.2.1.45), no gene assigned.